Klebsiella (TobyL98/RP2_gutFBA): Pyrimidine synthesis
Organism: Klebsiella pneumoniae subsp. pneumoniae MGH 78578
15 reactions and 19 genes.

- H2O + 2 ATP + Bicarbonate + L-glutamine => 2 H+ + phosphate + L-glutamate(1-) + 2 ADP + Carbamoyl phosphate in the cytosol. carbamoyl-phosphate synthase (glutamine-hydrolysing) (EC 6.3.5.5), encoded by 272620.9.peg.41 and 272620.3.peg.41.
- Carbamoyl phosphate + L-aspartate(1-) => H+ + phosphate + N-Carbamoyl-L-aspartate in the cytosol. aspartate carbamoyltransferase (EC 2.1.3.2), encoded by 272620.9.peg.4703.
- H2O + (S)-dihydroorotate <=> H+ + N-Carbamoyl-L-aspartate in the cytosol. dihydroorotase (EC 3.5.2.3), encoded by 272620.3.peg.1091.
- H2O + ATP + L-glutamine + UTP => 2 H+ + phosphate + L-glutamate(1-) + ADP + CTP in the cytosol. CTP synthase (glutamine) (EC 6.3.4.2), encoded by 272620.9.peg.1205 or 272620.3.peg.3122.
- Ubiquinone-8 + (S)-dihydroorotate => Ubiquinol-8 + Orotate in the cytosol. dihydoorotic acid dehydrogenase (quinone8), encoded by 272620.3.peg.992.
- 5-Phospho-alpha-D-ribose 1-diphosphate + Orotate => Diphosphate + Orotidine 5'-phosphate in the cytosol. Orotidine-5'-phosphate pyrophosphate phosphoribosyltransferase, encoded by 272620.9.peg.4047.
- H+ + Orotidine 5'-phosphate => CO2 + UMP in the cytosol. orotidine-5'-phosphate decarboxylase (EC 4.1.1.23), encoded by 272620.9.peg.1312.
- Menaquinone 8 + (S)-dihydroorotate => Menaquinol 8 + Orotate in the cytosol. dihydroorotic acid (menaquinone-8), encoded by 272620.3.peg.992.
- Fumarate + (S)-dihydroorotate => Succinate + Orotate in the cytosol. Fumarate dependent DHORD (EC 1.3.98.1), no gene assigned.
- O2 + (S)-dihydroorotate => Hydrogen peroxide + Orotate in the cytosol. (S)-Dihydroorotateoxygen oxidoreductase (EC 1.3.99.11), encoded by 272620.3.peg.992.
- ATP + Uridine => H+ + ADP + UMP in the cytosol. uridine kinase (ATP:Uridine) (EC 2.7.1.213, 2.7.1.48), encoded by 272620.3.peg.2523.
- GTP + Uridine => H+ + UMP + GDP in the cytosol. uridine kinase (GTP:Uridine) (EC 2.7.1.48), encoded by 272620.3.peg.2523.
- Uridine + ITP(3-) => H+ + UMP + IDP(3-) in the cytosol. Uridine kinase (ITP:Uridine) (EC 2.7.1.48), encoded by 272620.3.peg.2523.
- dTTP + Uridine => H+ + UMP + dTDP in the cytosol. uridine kinase (dTTP:Uridine), no gene assigned.
- alpha-D-Ribose 5-phosphate + uracil <=> H2O + Pseudouridine 5-phosphate in the cytosol. yUMP synthetase, encoded by (272620.3.peg.1101 and 272620.3.peg.1161 and 272620.3.peg.1287 and 272620.3.peg.2285 and 272620.3.peg.2622 and 272620.3.peg.2922) or (272620.3.peg.1101 and 272620.3.peg.1161 and 272620.3.peg.1287 and 272620.3.peg.2622 and 272620.3.peg.2922 and 272620.3.peg.57) or (272620.3.peg.2719 and 272620.3.peg.3619).

Genes: 272620.9.peg.4703, 272620.9.peg.41, 272620.3.peg.41, 272620.9.peg.1205, 272620.3.peg.3122, 272620.3.peg.992, 272620.3.peg.1091, 272620.9.peg.1312, 272620.9.peg.4047, 272620.3.peg.2523, 272620.3.peg.1101, 272620.3.peg.1161, 272620.3.peg.1287, 272620.3.peg.2285, 272620.3.peg.2622, 272620.3.peg.2922, 272620.3.peg.57, 272620.3.peg.2719, 272620.3.peg.3619